Phenylpropanoid biosynthesis in Mitsuokella multacida (metagenomic species pangenome msp_0482)
Subsystem of Gut microbiome atlas model msp_0482, a genome-scale metabolic model of Mitsuokella multacida (metagenomic species pangenome msp_0482). It holds 3 reactions.
The model file names no subsystems; reactions are grouped by the subsystem or pathway that their identifiers have in BiGG, VMH, KEGG or MetaCyc, so a group may be only a fragment of its pathway.

1. phenylacrylic acid decarboxylase (rxn02118), EC 4.1.1.-
   H+ + 4-Coumarate => CO2 + 4-Vinylphenol  (cytosol)

2. rxn02415, EC 4.1.1.-
   H+ + Caffeate => CO2 + 3,4-Dihydroxystyrene  (cytosol)

3. S-adenosyl-L-methionine:caffeoyl-CoA 3-O-methyltransferase (rxn04432), EC 2.1.1.104
   S-Adenosyl-L-methionine + 5-Hydroxyferuloyl-CoA <=> S-Adenosyl-homocysteine + H+ + Sinapoyl-CoA  (cytosol)